A KEGG organism pathway
Organism: Saccharolobus islandicus L.D.8.5 (Prokaryotes > Archaea > Thermoproteota > Saccharolobus)
The steps and any description are KEGG's general ones. This genome's genes are matched to them by orthology.
Only part of this genome's gene assignments is listed here.

[Reactions]
Ammonia => L-Glutamine. ATP + L-Glutamate + Ammonia <=> ADP + Orthophosphate + L-Glutamine (R00253, EC 6.3.1.2). Catalysed by glutamine synthetase: LD85_0237, LD85_1994, LD85_3075.
L-Glutamate <=> Ammonia. L-Glutamate + NAD+ + H2O <=> 2-Oxoglutarate + Ammonia + NADH + H+ (R00243, EC 1.4.1.3). Catalysed by glutamate dehydrogenase (NAD(P)+): LD85_0749.
L-Glutamate <=> Ammonia. L-Glutamate + NADP+ + H2O <=> 2-Oxoglutarate + Ammonia + NADPH + H+ (R00248, EC 1.4.1.3). Catalysed by glutamate dehydrogenase (NAD(P)+): LD85_0749.

The pathway described above: Nitrogen metabolism - Saccharolobus islandicus L.D.8.5
KEGG pathway sii00910
Class: Metabolism > Energy metabolism
